EMBL GEMs Odoribacter splanchnicus DSM 20712 DSM 220712: Cell Envelope Biosynthesis
Organism: Odoribacter splanchnicus DSM 20712 DSM 220712
120 reactions and 38 genes.
The model file names no subsystems; reactions are grouped by the subsystem or pathway that their identifiers have in BiGG, VMH, KEGG or MetaCyc, so a group may be only a fragment of its pathway.

1. 3-oxoacyl-[acyl-carrier-protein] reductase (n-C4:0) (3OAR40), EC 1.1.1.100
   Acetoacetyl-ACP + H+ + NADPH ⇌ (3R)-3-Hydroxyacyl-[acyl-carrier protein] + NADP+  (cytosol)
   Genes: fabG [WP_013610994_1] or CKW01_RS03535 [WP_013611031_1] or CKW01_RS04865 [WP_013611264_1]

2. 3-hydroxyacyl-[acyl-carrier-protein] dehydratase (n-C4:0) (3HAD40), EC 4.2.1.58
   (3R)-3-Hydroxyacyl-[acyl-carrier protein] → But-2-enoyl-[acyl-carrier protein] + H2O  (cytosol)

3. Enoyl-[acyl-carrier-protein] reductase (NADH) (n-C4:0) (EAR40x), EC 2.3.1.-
   But-2-enoyl-[acyl-carrier protein] + H+ + NADH → Butyryl-ACP (n-C4:0ACP) + NAD+  (cytosol)
   Genes: CKW01_RS03810 [WP_013611085_1] or CKW01_RS08800 [WP_013611960_1]

4. 3-oxoacyl-[acyl-carrier-protein] synthase (n-C6:0) (3OAS60), EC 2.3.1.86
   Butyryl-ACP (n-C4:0ACP) + H+ + Malonyl-[acyl-carrier protein] → 3-Oxohexanoyl-[acyl-carrier protein] + Acyl carrier protein + CO2  (cytosol)
   Genes: CKW01_RS12835 [WP_013612693_1] or fabF [WP_013613134_1] or WP_041557182.1

5. 3-oxoacyl-[acyl-carrier-protein] reductase (n-C6:0) (3OAR60), EC 2.3.1.86
   3-Oxohexanoyl-[acyl-carrier protein] + H+ + NADPH ⇌ (R)-3-Hydroxyhexanoyl-[acyl-carrier protein] + NADP+  (cytosol)
   Genes: fabG [WP_013610994_1] or CKW01_RS03535 [WP_013611031_1] or CKW01_RS04865 [WP_013611264_1]

6. 3-hydroxyacyl-[acyl-carrier-protein] dehydratase (n-C6:0) (3HAD60), EC 4.2.1.59
   (R)-3-Hydroxyhexanoyl-[acyl-carrier protein] → H2O + Trans-Hex-2-enoyl-[acyl-carrier protein]  (cytosol)

7. Enoyl-[acyl-carrier-protein] reductase (NADH) (n-C6:0) (EAR60x), EC 2.3.1.-
   H+ + NADH + Trans-Hex-2-enoyl-[acyl-carrier protein] → Hexanoyl-ACP (n-C6:0ACP) + NAD+  (cytosol)
   Genes: CKW01_RS03810 [WP_013611085_1] or CKW01_RS08800 [WP_013611960_1]

8. 3-oxoacyl-[acyl-carrier-protein] synthase (n-C8:0) (3OAS80), EC 2.3.1.86
   H+ + Hexanoyl-ACP (n-C6:0ACP) + Malonyl-[acyl-carrier protein] → 3-Oxooctanoyl-[acyl-carrier protein] + Acyl carrier protein + CO2  (cytosol)
   Genes: CKW01_RS12835 [WP_013612693_1] or fabF [WP_013613134_1] or WP_041557182.1

9. 3-oxoacyl-[acyl-carrier-protein] reductase (n-C8:0) (3OAR80), EC 2.3.1.86
   3-Oxooctanoyl-[acyl-carrier protein] + H+ + NADPH ⇌ (R)-3-Hydroxyoctanoyl-[acyl-carrier protein] + NADP+  (cytosol)
   Genes: fabG [WP_013610994_1] or CKW01_RS03535 [WP_013611031_1] or CKW01_RS04865 [WP_013611264_1]

10. 3-hydroxyacyl-[acyl-carrier-protein] dehydratase (n-C8:0) (3HAD80), EC 4.2.1.59
   (R)-3-Hydroxyoctanoyl-[acyl-carrier protein] → H2O + Trans-Oct-2-enoyl-[acyl-carrier protein]  (cytosol)

11. Enoyl-[acyl-carrier-protein] reductase (NADH) (n-C8:0) (EAR80x), EC 2.3.1.-
   H+ + NADH + Trans-Oct-2-enoyl-[acyl-carrier protein] → NAD+ + Octanoyl-ACP (n-C8:0ACP)  (cytosol)
   Genes: CKW01_RS03810 [WP_013611085_1] or CKW01_RS08800 [WP_013611960_1]

12. 3-oxoacyl-[acyl-carrier-protein] synthase (n-C10:0) (3OAS100), EC 2.3.1.86
   H+ + Malonyl-[acyl-carrier protein] + Octanoyl-ACP (n-C8:0ACP) → 3-Oxodecanoyl-[acyl-carrier protein] + Acyl carrier protein + CO2  (cytosol)
   Genes: CKW01_RS12835 [WP_013612693_1] or fabF [WP_013613134_1] or WP_041557182.1

13. 3-oxoacyl-[acyl-carrier-protein] reductase (n-C10:0) (3OAR100), EC 2.3.1.86
   3-Oxodecanoyl-[acyl-carrier protein] + H+ + NADPH ⇌ (R)-3-Hydroxydecanoyl-[acyl-carrier protein] + NADP+  (cytosol)
   Genes: fabG [WP_013610994_1] or CKW01_RS03535 [WP_013611031_1] or CKW01_RS04865 [WP_013611264_1]

14. 3-hydroxyacyl-[acyl-carrier-protein] dehydratase (n-C10:0) (3HAD100), EC 4.2.1.59
   (R)-3-Hydroxydecanoyl-[acyl-carrier protein] → H2O + Trans-Dec-2-enoyl-[acyl-carrier protein]  (cytosol)

15. Enoyl-[acyl-carrier-protein] reductase (NADH) (n-C10:0) (EAR100x), EC 2.3.1.-
   H+ + NADH + Trans-Dec-2-enoyl-[acyl-carrier protein] → Decanoyl-ACP (n-C10:0ACP) + NAD+  (cytosol)
   Genes: CKW01_RS03810 [WP_013611085_1] or CKW01_RS08800 [WP_013611960_1]

16. 3-oxoacyl-[acyl-carrier-protein] synthase (n-C12:0) (3OAS120), EC 2.3.1.86
   Decanoyl-ACP (n-C10:0ACP) + H+ + Malonyl-[acyl-carrier protein] → 3-Oxododecanoyl-[acyl-carrier protein] + Acyl carrier protein + CO2  (cytosol)
   Genes: CKW01_RS12835 [WP_013612693_1] or fabF [WP_013613134_1] or WP_041557182.1

17. 3-oxoacyl-[acyl-carrier-protein] reductase (n-C12:0) (3OAR120), EC 2.3.1.86
   3-Oxododecanoyl-[acyl-carrier protein] + H+ + NADPH ⇌ (R)-3-Hydroxydodecanoyl-[acyl-carrier protein] + NADP+  (cytosol)
   Genes: fabG [WP_013610994_1] or CKW01_RS03535 [WP_013611031_1] or CKW01_RS04865 [WP_013611264_1]

18. 3-hydroxyacyl-[acyl-carrier-protein] dehydratase (n-C12:0) (3HAD120), EC 4.2.1.59
   (R)-3-Hydroxydodecanoyl-[acyl-carrier protein] → H2O + Trans-Dodec-2-enoyl-[acyl-carrier protein]  (cytosol)

19. Enoyl-[acyl-carrier-protein] reductase (NADH) (n-C12:0) (EAR120x), EC 2.3.1.-
   H+ + NADH + Trans-Dodec-2-enoyl-[acyl-carrier protein] → Dodecanoyl-ACP (n-C12:0ACP) + NAD+  (cytosol)
   Genes: CKW01_RS03810 [WP_013611085_1] or CKW01_RS08800 [WP_013611960_1]

20. 3-oxoacyl-[acyl-carrier-protein] synthase (n-C14:0) (3OAS140), EC 2.3.1.86
   Dodecanoyl-ACP (n-C12:0ACP) + H+ + Malonyl-[acyl-carrier protein] → 3-Oxotetradecanoyl-[acyl-carrier protein] + Acyl carrier protein + CO2  (cytosol)
   Genes: CKW01_RS12835 [WP_013612693_1] or fabF [WP_013613134_1] or WP_041557182.1

21. 3-oxoacyl-[acyl-carrier-protein] reductase (n-C14:0) (3OAR140), EC 2.3.1.86
   3-Oxotetradecanoyl-[acyl-carrier protein] + H+ + NADPH ⇌ (R)-3-Hydroxytetradecanoyl-[acyl-carrier protein] + NADP+  (cytosol)
   Genes: fabG [WP_013610994_1] or CKW01_RS03535 [WP_013611031_1] or CKW01_RS04865 [WP_013611264_1]

22. 3-hydroxyacyl-[acyl-carrier-protein] dehydratase (n-C14:0) (3HAD140), EC 4.2.1.59
   (R)-3-Hydroxytetradecanoyl-[acyl-carrier protein] → H2O + Trans-Tetradec-2-enoyl-[acyl-carrier protein]  (cytosol)

23. Enoyl-[acyl-carrier-protein] reductase (NADH) (n-C14:0) (EAR140x), EC 2.3.1.-
   H+ + NADH + Trans-Tetradec-2-enoyl-[acyl-carrier protein] → Myristoyl-ACP (n-C14:0ACP) + NAD+  (cytosol)
   Genes: CKW01_RS03810 [WP_013611085_1] or CKW01_RS08800 [WP_013611960_1]

24. 3-oxoacyl-[acyl-carrier-protein] synthase (n-C16:0) (3OAS160), EC 2.3.1.86
   H+ + Malonyl-[acyl-carrier protein] + Myristoyl-ACP (n-C14:0ACP) → 3-Oxohexadecanoyl-[acyl-carrier protein] + Acyl carrier protein + CO2  (cytosol)
   Genes: CKW01_RS12835 [WP_013612693_1] or fabF [WP_013613134_1] or WP_041557182.1

25. 3-oxoacyl-[acyl-carrier-protein] reductase (n-C16:0) (3OAR160), EC 2.3.1.86
   3-Oxohexadecanoyl-[acyl-carrier protein] + H+ + NADPH ⇌ R-3-hydroxypalmitoyl-[acyl-carrier protein] + NADP+  (cytosol)
   Genes: fabG [WP_013610994_1] or CKW01_RS03535 [WP_013611031_1] or CKW01_RS04865 [WP_013611264_1]

26. 3-hydroxyacyl-[acyl-carrier-protein] dehydratase (n-C16:0) (3HAD160), EC 4.2.1.59
   R-3-hydroxypalmitoyl-[acyl-carrier protein] → H2O + Trans-Hexadec-2-enoyl-[acyl-carrier protein]  (cytosol)

27. Enoyl-[acyl-carrier-protein] reductase (NADH) (n-C16:0) (EAR160x), EC 1.3.1.9
   H+ + NADH + Trans-Hexadec-2-enoyl-[acyl-carrier protein] → NAD+ + Palmitoyl-ACP (n-C16:0ACP)  (cytosol)
   Genes: CKW01_RS03810 [WP_013611085_1] or CKW01_RS08800 [WP_013611960_1]

28. 3-oxoacyl-[acyl-carrier-protein] synthase (n-C18:0) (3OAS180), EC 2.3.1.41
   H+ + Malonyl-[acyl-carrier protein] + Palmitoyl-ACP (n-C16:0ACP) → 3-Oxooctadecanoyl-[acyl-carrier protein] + Acyl carrier protein + CO2  (cytosol)
   Genes: CKW01_RS12835 [WP_013612693_1] or fabF [WP_013613134_1] or WP_041557182.1

29. 3-oxoacyl-[acyl-carrier-protein] reductase (n-C18:0) (3OAR180), EC 1.1.1.100
   3-Oxooctadecanoyl-[acyl-carrier protein] + H+ + NADPH ⇌ (R)-3-Hydroxyoctadecanoyl-[acyl-carrier protein] + NADP+  (cytosol)
   Genes: fabG [WP_013610994_1] or CKW01_RS03535 [WP_013611031_1] or CKW01_RS04865 [WP_013611264_1]

30. 3-hydroxyacyl-[acyl-carrier-protein] dehydratase (n-C18:0) (3HAD180), EC 4.2.1.61
   (R)-3-Hydroxyoctadecanoyl-[acyl-carrier protein] → H2O + Trans-octadec-2-enoyl-[acyl-carrier protein]  (cytosol)

31. Enoyl-[acyl-carrier-protein] reductase (NADH) (n-C18:0) (EAR180x), EC 1.3.1.9
   H+ + NADH + Trans-octadec-2-enoyl-[acyl-carrier protein] → NAD+ + Octadecanoyl-ACP (n-C18:0ACP)  (cytosol)
   Genes: CKW01_RS03810 [WP_013611085_1] or CKW01_RS08800 [WP_013611960_1]

32. Enoyl-[acyl-carrier-protein] reductase (NADPH) (n-C18:0) (EAR180y), EC 1.3.1.10
   H+ + NADPH + Trans-octadec-2-enoyl-[acyl-carrier protein] → NADP+ + Octadecanoyl-ACP (n-C18:0ACP)  (cytosol)
   Genes: CKW01_RS03810 [WP_013611085_1]

33. Acyl-[acyl-carrier-protein] synthetase (n-C14:0) (AACPS1), EC 6.2.1.20
   Acyl carrier protein + ATP + Tetradecanoate (n-C14:0) → AMP + Myristoyl-ACP (n-C14:0ACP) + Diphosphate  (cytosol)
   Genes: CKW01_RS06585 [WP_013611566_1]

34. Fatty-acyl-ACP hydrolase (FA140ACPHi), EC 3.1.2.14
   H2O + Myristoyl-ACP (n-C14:0ACP) → Acyl carrier protein + H+ + Tetradecanoate (n-C14:0)  (cytosol)
   Genes: CKW01_RS06575 [WP_013611564_1]

35. Acyl-[acyl-carrier-protein] synthetase  (n-C14:1) (AACPS2), EC 6.2.1.20
   Acyl carrier protein + ATP + Tetradecenoate (n-C14:1) → AMP + Diphosphate + Cis-tetradec-7-enoyl-[acyl-carrier protein] (n-C14:1)  (cytosol)
   Genes: CKW01_RS06585 [WP_013611566_1]

36. 3-oxoacyl-[acyl-carrier-protein] synthase (n-C16:1) (3OAS161), EC 2.3.1.41
   H+ + Malonyl-[acyl-carrier protein] + Cis-tetradec-7-enoyl-[acyl-carrier protein] (n-C14:1) → 3-oxo-cis-palm-9-eoyl-[acyl-carrier protein] + Acyl carrier protein + CO2  (cytosol)
   Genes: CKW01_RS12835 [WP_013612693_1] or fabF [WP_013613134_1] or WP_041557182.1

37. 3-oxoacyl-[acyl-carrier-protein] reductase (n-C16:1) (3OAR161), EC 1.1.1.100
   3-oxo-cis-palm-9-eoyl-[acyl-carrier protein] + H+ + NADPH → (R)-3-hydroxy-cis-palm-9-eoyl-[acyl-carrier protein] + NADP+  (cytosol)
   Genes: fabG [WP_013610994_1] or CKW01_RS03535 [WP_013611031_1] or CKW01_RS04865 [WP_013611264_1]

38. 3-hydroxyacyl-[acyl-carrier-protein] dehydratase (n-C16:1) (3HAD161), EC 4.2.1.61
   (R)-3-hydroxy-cis-palm-9-eoyl-[acyl-carrier protein] → H2O + Trans-3-cis-9-palmitoleoyl-[acyl-carrier protein]  (cytosol)

39. Enoyl-[acyl-carrier-protein] reductase (NADH) (n-C16:1) (EAR161x), EC 1.3.1.9
   H+ + NADH + Trans-3-cis-9-palmitoleoyl-[acyl-carrier protein] → Cis-hexadec-9-enoyl-[acyl-carrier protein] (n-C16:1) + NAD+  (cytosol)
   Genes: CKW01_RS03810 [WP_013611085_1] or CKW01_RS08800 [WP_013611960_1]

40. 3-oxoacyl-[acyl-carrier-protein] synthase (n-C18:1) (3OAS181), EC 2.3.1.179
   H+ + Cis-hexadec-9-enoyl-[acyl-carrier protein] (n-C16:1) + Malonyl-[acyl-carrier protein] → 3-oxo-cis-vacc-11-enoyl-[acyl-carrier protein] + Acyl carrier protein + CO2  (cytosol)
   Genes: CKW01_RS12835 [WP_013612693_1] or fabF [WP_013613134_1] or WP_041557182.1

41. 3-oxoacyl-[acyl-carrier-protein] reductase (n-C18:1) (3OAR181), EC 1.1.1.100
   3-oxo-cis-vacc-11-enoyl-[acyl-carrier protein] + H+ + NADPH → (R)-3-hydroxy-cis-vacc-11-enoyl-[acyl-carrier protein] + NADP+  (cytosol)
   Genes: fabG [WP_013610994_1] or CKW01_RS03535 [WP_013611031_1] or CKW01_RS04865 [WP_013611264_1]

42. 3-hydroxyacyl-[acyl-carrier-protein] dehydratase (n-C18:1) (3HAD181), EC 4.2.1.61
   (R)-3-hydroxy-cis-vacc-11-enoyl-[acyl-carrier protein] → H2O + Trans-3-cis-11-vacceoyl-[acyl-carrier protein]  (cytosol)

43. Enoyl-[acyl-carrier-protein] reductase (NADH) (n-C18:1) (EAR181x), EC 1.3.1.9
   H+ + NADH + Trans-3-cis-11-vacceoyl-[acyl-carrier protein] → NAD+ + Cis-octadec-11-enoyl-[acyl-carrier protein] (n-C18:1)  (cytosol)
   Genes: CKW01_RS03810 [WP_013611085_1] or CKW01_RS08800 [WP_013611960_1]

44. Enoyl-[acyl-carrier-protein] reductase (NADPH) (n-C18:1) (EAR181y), EC 1.3.1.10
   H+ + NADPH + Trans-3-cis-11-vacceoyl-[acyl-carrier protein] → NADP+ + Cis-octadec-11-enoyl-[acyl-carrier protein] (n-C18:1)  (cytosol)
   Genes: CKW01_RS03810 [WP_013611085_1]

45. Acyl-[acyl-carrier-protein] synthetase  (n-C16:0) (AACPS3), EC 6.2.1.20
   Acyl carrier protein + ATP + Hexadecanoate (n-C16:0) → AMP + Palmitoyl-ACP (n-C16:0ACP) + Diphosphate  (cytosol)
   Genes: CKW01_RS06585 [WP_013611566_1]

46. Fatty-acyl-ACP hydrolase (FA160ACPHi), EC 3.1.2.14
   H2O + Palmitoyl-ACP (n-C16:0ACP) → Acyl carrier protein + H+ + Hexadecanoate (n-C16:0)  (cytosol)
   Genes: CKW01_RS06575 [WP_013611564_1]

47. Acyl-[acyl-carrier-protein] synthetase  (n-C16:1) (AACPS4)
   Acyl carrier protein + ATP + Hexadecenoate (n-C16:1) → AMP + Cis-hexadec-9-enoyl-[acyl-carrier protein] (n-C16:1) + Diphosphate  (cytosol)
   Genes: CKW01_RS06585 [WP_013611566_1]

48. Fatty-acyl-ACP hydrolase (FA161ACPHi), EC 3.1.2.14
   H2O + Cis-hexadec-9-enoyl-[acyl-carrier protein] (n-C16:1) → Acyl carrier protein + H+ + Hexadecenoate (n-C16:1)  (cytosol)
   Genes: CKW01_RS06575 [WP_013611564_1]

49. Acyl-[acyl-carrier-protein] synthetase  (n-C18:1) (AACPS5)
   Acyl carrier protein + ATP + Octadecenoate (n-C18:1) → AMP + Cis-octadec-11-enoyl-[acyl-carrier protein] (n-C18:1) + Diphosphate  (cytosol)
   Genes: CKW01_RS06585 [WP_013611566_1]

50. Acyl-[acyl-carrier-protein] synthetase  (n-C18:0) (AACPS6), EC 6.2.1.20
   Acyl carrier protein + ATP + Octadecanoate (n-C18:0) → AMP + Octadecanoyl-ACP (n-C18:0ACP) + Diphosphate  (cytosol)
   Genes: CKW01_RS06585 [WP_013611566_1]

51. Acyl-[acyl-carrier-protein] synthetase  (n-C12:0) (AACPS7), EC 6.2.1.
   Acyl carrier protein + ATP + Dodecanoate (n-C12:0) → AMP + Dodecanoyl-ACP (n-C12:0ACP) + Diphosphate  (cytosol)
   Genes: CKW01_RS06585 [WP_013611566_1]

52. Fatty-acyl-ACP hydrolase (FA120ACPHi), EC 3.1.2.21
   Dodecanoyl-ACP (n-C12:0ACP) + H2O → Acyl carrier protein + Dodecanoate (n-C12:0) + H+  (cytosol)
   Genes: CKW01_RS06575 [WP_013611564_1]

53. Acyl-[acyl-carrier-protein] synthetase  (n-C10:0) (AACPS8), EC 6.2.1.20
   Acyl carrier protein + ATP + Decanoate (n-C10:0) → AMP + Decanoyl-ACP (n-C10:0ACP) + Diphosphate  (cytosol)
   Genes: CKW01_RS06585 [WP_013611566_1]

54. Fatty-acyl-ACP hydrolase (FA100ACPHi), EC 3.1.2.21
   Decanoyl-ACP (n-C10:0ACP) + H2O → Acyl carrier protein + Decanoate (n-C10:0) + H+  (cytosol)
   Genes: CKW01_RS06575 [WP_013611564_1]

55. Acyl-[acyl-carrier-protein] synthetase  (n-C8:0) (AACPS9), EC 6.2.1.
   Acyl carrier protein + ATP + Octanoate (n-C8:0) → AMP + Octanoyl-ACP (n-C8:0ACP) + Diphosphate  (cytosol)
   Genes: CKW01_RS06585 [WP_013611566_1]

56. Fatty-acyl-ACP hydrolase (FA80ACPHi), EC 3.1.2.21
   H2O + Octanoyl-ACP (n-C8:0ACP) → Acyl carrier protein + H+ + Octanoate (n-C8:0)  (cytosol)
   Genes: CKW01_RS06575 [WP_013611564_1]

57. Enoyl-[acyl-carrier-protein] reductase (NADPH) (n-C16:1) (EAR161y), EC 1.3.1.10
   H+ + NADPH + Trans-3-cis-9-palmitoleoyl-[acyl-carrier protein] → Cis-hexadec-9-enoyl-[acyl-carrier protein] (n-C16:1) + NADP+  (cytosol)
   Genes: CKW01_RS03810 [WP_013611085_1]

58. Fatty-acyl-ACP hydrolase (FA141ACPHi), EC 3.1.2.14
   H2O + Cis-tetradec-7-enoyl-[acyl-carrier protein] (n-C14:1) → Acyl carrier protein + H+ + Tetradecenoate (n-C14:1)  (cytosol)
   Genes: CKW01_RS06575 [WP_013611564_1]

59. Enoyl-[acyl-carrier-protein] reductase (NADPH) (n-C16:0) (EAR160y), EC 1.3.1.10
   H+ + NADPH + Trans-Hexadec-2-enoyl-[acyl-carrier protein] → NADP+ + Palmitoyl-ACP (n-C16:0ACP)  (cytosol)
   Genes: CKW01_RS03810 [WP_013611085_1]

60. Enoyl-[acyl-carrier-protein] reductase (NADPH) (n-C14:0) (EAR140y), EC 2.3.1.86
   H+ + NADPH + Trans-Tetradec-2-enoyl-[acyl-carrier protein] → Myristoyl-ACP (n-C14:0ACP) + NADP+  (cytosol)
   Genes: CKW01_RS03810 [WP_013611085_1]

61. Enoyl-[acyl-carrier-protein] reductase (NADPH) (n-C12:0) (EAR120y), EC 2.3.1.86
   H+ + NADPH + Trans-Dodec-2-enoyl-[acyl-carrier protein] → Dodecanoyl-ACP (n-C12:0ACP) + NADP+  (cytosol)
   Genes: CKW01_RS03810 [WP_013611085_1]

62. Enoyl-[acyl-carrier-protein] reductase (NADPH) (n-C10:0) (EAR100y), EC 2.3.1.86
   H+ + NADPH + Trans-Dec-2-enoyl-[acyl-carrier protein] → Decanoyl-ACP (n-C10:0ACP) + NADP+  (cytosol)
   Genes: CKW01_RS03810 [WP_013611085_1]

63. Trans-2-decenoyl-ACP isomerase (T2DECAI)
   Trans-Dec-2-enoyl-[acyl-carrier protein] ⇌ Cis-dec-3-enoyl-[acyl-carrier protein] (n-C10:1)  (cytosol)

64. 3-oxoacyl-[acyl-carrier-protein] synthase (n-C12:1) (3OAS121), EC 2.3.1.41
   Cis-dec-3-enoyl-[acyl-carrier protein] (n-C10:1) + H+ + Malonyl-[acyl-carrier protein] → 3-oxo-cis-dodec-5-enoyl-[acyl-carrier protein] + Acyl carrier protein + CO2  (cytosol)
   Genes: CKW01_RS12835 [WP_013612693_1] or fabF [WP_013613134_1] or WP_041557182.1

65. 3-oxoacyl-[acyl-carrier-protein] reductase (n-C12:1) (3OAR121), EC 1.1.1.100
   3-oxo-cis-dodec-5-enoyl-[acyl-carrier protein] + H+ + NADPH → (R)-3-hydroxy-cis-dodec-5-enoyl-[acyl-carrier protein] + NADP+  (cytosol)
   Genes: fabG [WP_013610994_1] or CKW01_RS03535 [WP_013611031_1] or CKW01_RS04865 [WP_013611264_1]

66. 3-hydroxyacyl-[acyl-carrier-protein] dehydratase (n-C12:1) (3HAD121), EC 4.2.1.61
   (R)-3-hydroxy-cis-dodec-5-enoyl-[acyl-carrier protein] → H2O + Trans-3-cis-5-dodecenoyl-[acyl-carrier protein]  (cytosol)

67. Enoyl-[acyl-carrier-protein] reductase (NADH) (n-C12:1) (EAR121x), EC 1.3.1.9
   H+ + NADH + Trans-3-cis-5-dodecenoyl-[acyl-carrier protein] → Cis-dodec-5-enoyl-[acyl-carrier protein] (n-C12:1) + NAD+  (cytosol)
   Genes: CKW01_RS03810 [WP_013611085_1] or CKW01_RS08800 [WP_013611960_1]

68. 3-oxoacyl-[acyl-carrier-protein] synthase (n-C14:1) (3OAS141), EC 2.3.1.41
   Cis-dodec-5-enoyl-[acyl-carrier protein] (n-C12:1) + H+ + Malonyl-[acyl-carrier protein] → 3-oxo-cis-myristol-7-eoyl-[acyl-carrier protein] + Acyl carrier protein + CO2  (cytosol)
   Genes: CKW01_RS12835 [WP_013612693_1] or fabF [WP_013613134_1] or WP_041557182.1

69. 3-oxoacyl-[acyl-carrier-protein] reductase (n-C14:1) (3OAR141), EC 1.1.1.100
   3-oxo-cis-myristol-7-eoyl-[acyl-carrier protein] + H+ + NADPH → (R)-3-hydroxy-cis-myristol-7-eoyl-[acyl-carrier protein] + NADP+  (cytosol)
   Genes: fabG [WP_013610994_1] or CKW01_RS03535 [WP_013611031_1] or CKW01_RS04865 [WP_013611264_1]

70. 3-hydroxyacyl-[acyl-carrier-protein] dehydratase (n-C14:1) (3HAD141), EC 4.2.1.61
   (R)-3-hydroxy-cis-myristol-7-eoyl-[acyl-carrier protein] → H2O + Trans-3-cis-7-myristoleoyl-[acyl-carrier protein]  (cytosol)

71. Enoyl-[acyl-carrier-protein] reductase (NADH) (n-C14:1) (EAR141x), EC 1.3.1.9
   H+ + NADH + Trans-3-cis-7-myristoleoyl-[acyl-carrier protein] → NAD+ + Cis-tetradec-7-enoyl-[acyl-carrier protein] (n-C14:1)  (cytosol)
   Genes: CKW01_RS03810 [WP_013611085_1] or CKW01_RS08800 [WP_013611960_1]

72. Enoyl-[acyl-carrier-protein] reductase (NADPH) (n-C14:1) (EAR141y), EC 1.3.1.10
   H+ + NADPH + Trans-3-cis-7-myristoleoyl-[acyl-carrier protein] → NADP+ + Cis-tetradec-7-enoyl-[acyl-carrier protein] (n-C14:1)  (cytosol)
   Genes: CKW01_RS03810 [WP_013611085_1]

73. Enoyl-[acyl-carrier-protein] reductase (NADPH) (n-C12:1) (EAR121y), EC 1.3.1.10
   H+ + NADPH + Trans-3-cis-5-dodecenoyl-[acyl-carrier protein] → Cis-dodec-5-enoyl-[acyl-carrier protein] (n-C12:1) + NADP+  (cytosol)
   Genes: CKW01_RS03810 [WP_013611085_1]

74. Enoyl-[acyl-carrier-protein] reductase (NADPH) (n-C8:0) (EAR80y), EC 2.3.1.86
   H+ + NADPH + Trans-Oct-2-enoyl-[acyl-carrier protein] → NADP+ + Octanoyl-ACP (n-C8:0ACP)  (cytosol)
   Genes: CKW01_RS03810 [WP_013611085_1]

75. Enoyl-[acyl-carrier-protein] reductase (NADPH) (n-C6:0) (EAR60y), EC 2.3.1.86
   H+ + NADPH + Trans-Hex-2-enoyl-[acyl-carrier protein] → Hexanoyl-ACP (n-C6:0ACP) + NADP+  (cytosol)
   Genes: CKW01_RS03810 [WP_013611085_1]

76. Enoyl-[acyl-carrier-protein] reductase (NADPH) (n-C4:0) (EAR40y), EC 2.3.1.86
   But-2-enoyl-[acyl-carrier protein] + H+ + NADPH → Butyryl-ACP (n-C4:0ACP) + NADP+  (cytosol)
   Genes: CKW01_RS03810 [WP_013611085_1]

77. D-alanine-D-alanine ligase (reversible) (ALAALAr), EC 6.3.2.4
   2 D-Alanine + ATP ⇌ ADP + D-Alanyl-D-alanine + H+ + Phosphate  (cytosol)
   Genes: CKW01_RS16730 [WP_013613435_1]

78. UDP-N-acetylmuramoyl-L-alanyl-D-glutamyl-meso-2,6-diaminopimeloyl-D-alanyl-D-alanine synthetase (UGMDDS), EC 6.3.2.10
   D-Alanyl-D-alanine + ATP + UDP-N-acetylmuramoyl-L-alanyl-D-gamma-glutamyl-meso-2,6-diaminopimelate → ADP + H+ + Phosphate + UDP-N-acetylmuramoyl-L-alanyl-D-glutamyl-meso-2,6-diaminopimeloyl-D-alanyl-D-alanine  (cytosol)
   Genes: CKW01_RS11100 [WP_013612369_1]

79. Phospho-N-acetylmuramoyl-pentapeptide-transferase (meso-2,6-diaminopimelate) (PAPPT3), EC 2.7.8.13
   Undecaprenyl phosphate + UDP-N-acetylmuramoyl-L-alanyl-D-glutamyl-meso-2,6-diaminopimeloyl-D-alanyl-D-alanine → Undecaprenyl-diphospho-N-acetylmuramoyl-L-alanyl-D-glutamyl-meso-2,6-diaminopimeloyl-D-alanyl-D-alanine + UMP  (cytosol)
   Genes: mraY [WP_013611608_1]

80. UDP-N-acetylglucosamine-N-acetylmuramyl-(pentapeptide)pyrophosphoryl-undecaprenol N-acetylglucosamine transferase (UAGPT3), EC 2.4.1.227
   UDP-N-acetyl-D-glucosamine + Undecaprenyl-diphospho-N-acetylmuramoyl-L-alanyl-D-glutamyl-meso-2,6-diaminopimeloyl-D-alanyl-D-alanine → H+ + Undecaprenyl-diphospho-N-acetylmuramoyl-(N-acetylglucosamine)-L-ala-D-glu-meso-2,6-diaminopimeloyl-D-ala-D-ala + UDP  (cytosol)
   Genes: murG [WP_013611605_1]

81. Fatty-acid-CoA ligase (decanoate transport via vectoral Co-A coupling) (FACOAL100t2pp)
   ATP [cytosol] + CoA [cytosol] + Decanoate (n-C10:0) [periplasm] + H+ [periplasm] → AMP [cytosol] + Decanoyl-CoA (n-C10:0CoA) [cytosol] + H+ [cytosol] + Diphosphate [cytosol]
   Genes: CKW01_RS01900 [WP_013610721_1] or CKW01_RS04960 [WP_013611283_1] or CKW01_RS02640 [WP_083813712_1]

82. Fatty-acid-CoA ligase (dodecanoate transport via vectoral Co-A coupling) (FACOAL120t2pp)
   ATP [cytosol] + CoA [cytosol] + Dodecanoate (n-C12:0) [periplasm] + H+ [periplasm] → AMP [cytosol] + Dodecanoyl-CoA (n-C12:0CoA) [cytosol] + H+ [cytosol] + Diphosphate [cytosol]
   Genes: CKW01_RS01900 [WP_013610721_1] or CKW01_RS04960 [WP_013611283_1] or CKW01_RS02640 [WP_083813712_1]

83. Fatty-acid-CoA ligase (tetradecanoate transport via vectoral Co-A coupling) (FACOAL140t2pp)
   ATP [cytosol] + CoA [cytosol] + H+ [periplasm] + Tetradecanoate (n-C14:0) [periplasm] → AMP [cytosol] + H+ [cytosol] + Diphosphate [cytosol] + Tetradecanoyl-CoA (n-C14:0CoA) [cytosol]
   Genes: CKW01_RS01900 [WP_013610721_1] or CKW01_RS04960 [WP_013611283_1] or CKW01_RS02640 [WP_083813712_1]

84. Fatty-acid-CoA ligase (tetradecenoate transport via vectoral Co-A coupling) (FACOAL141t2pp)
   ATP [cytosol] + CoA [cytosol] + H+ [periplasm] + Tetradecenoate (n-C14:1) [periplasm] → AMP [cytosol] + H+ [cytosol] + Diphosphate [cytosol] + Tetradecenoyl-CoA (n-C14:1CoA) [cytosol]
   Genes: CKW01_RS01900 [WP_013610721_1] or CKW01_RS04960 [WP_013611283_1] or CKW01_RS02640 [WP_083813712_1]

85. Fatty-acid-CoA ligase (hexadecanoate transport via vectoral Co-A coupling) (FACOAL160t2pp)
   ATP [cytosol] + CoA [cytosol] + H+ [periplasm] + Hexadecanoate (n-C16:0) [periplasm] → AMP [cytosol] + H+ [cytosol] + Palmitoyl-CoA (n-C16:0CoA) [cytosol] + Diphosphate [cytosol]
   Genes: CKW01_RS01900 [WP_013610721_1] or CKW01_RS04960 [WP_013611283_1] or CKW01_RS02640 [WP_083813712_1]

86. Fatty-acid-CoA ligase (hexadecenoate transport via vectoral Co-A coupling) (FACOAL161t2pp)
   ATP [cytosol] + CoA [cytosol] + H+ [periplasm] + Hexadecenoate (n-C16:1) [periplasm] → AMP [cytosol] + H+ [cytosol] + Hexadecenoyl-CoA (n-C16:1CoA) [cytosol] + Diphosphate [cytosol]
   Genes: CKW01_RS01900 [WP_013610721_1] or CKW01_RS04960 [WP_013611283_1] or CKW01_RS02640 [WP_083813712_1]

87. Fatty-acid-CoA thioesterase (hexadecenoate) (FACOAE161)
   H2O + Hexadecenoyl-CoA (n-C16:1CoA) → CoA + H+ + Hexadecenoate (n-C16:1)  (cytosol)

88. Fatty-acid-CoA ligase (octadecanoate transport via vectoral Co-A coupling) (FACOAL180t2pp)
   ATP [cytosol] + CoA [cytosol] + H+ [periplasm] + Octadecanoate (n-C18:0) [periplasm] → AMP [cytosol] + H+ [cytosol] + Diphosphate [cytosol] + Stearoyl-CoA (n-C18:0CoA) [cytosol]
   Genes: CKW01_RS01900 [WP_013610721_1] or CKW01_RS04960 [WP_013611283_1] or CKW01_RS02640 [WP_083813712_1]

89. Fatty-acid-CoA thioesterase (octadecanoate) (FACOAE180), EC 3.1.2.2
   H2O + Stearoyl-CoA (n-C18:0CoA) → CoA + H+ + Octadecanoate (n-C18:0)  (cytosol)

90. Fatty-acid-CoA ligase (octadecenoate transport via vectoral Co-A coupling) (FACOAL181t2pp)
   ATP [cytosol] + CoA [cytosol] + H+ [periplasm] + Octadecenoate (n-C18:1) [periplasm] → AMP [cytosol] + H+ [cytosol] + Octadecenoyl-CoA (n-C18:1CoA) [cytosol] + Diphosphate [cytosol]
   Genes: CKW01_RS01900 [WP_013610721_1] or CKW01_RS04960 [WP_013611283_1] or CKW01_RS02640 [WP_083813712_1]

91. Fatty-acid-CoA thioesterase (octadecenoate) (FACOAE181)
   H2O + Octadecenoyl-CoA (n-C18:1CoA) → CoA + H+ + Octadecenoate (n-C18:1)  (cytosol)

92. Fatty-acid-CoA ligase (hexanoate transport via vectoral Co-A coupling) (FACOAL60t2pp)
   ATP [cytosol] + CoA [cytosol] + H+ [periplasm] + Hexanoate (n-C6:0) [periplasm] → AMP [cytosol] + H+ [cytosol] + Hexanoyl-CoA (n-C6:0CoA) [cytosol] + Diphosphate [cytosol]
   Genes: CKW01_RS01900 [WP_013610721_1] or CKW01_RS04960 [WP_013611283_1] or CKW01_RS02640 [WP_083813712_1]

93. Fatty-acid-CoA thioesterase (hexanoate) (FACOAE60)
   H2O + Hexanoyl-CoA (n-C6:0CoA) → CoA + H+ + Hexanoate (n-C6:0)  (cytosol)

94. Fatty-acid-CoA ligase (octanoate transport via vectoral Co-A coupling) (FACOAL80t2pp)
   ATP [cytosol] + CoA [cytosol] + H+ [periplasm] + Octanoate (n-C8:0) [periplasm] → AMP [cytosol] + H+ [cytosol] + Octanoyl-CoA (n-C8:0CoA) [cytosol] + Diphosphate [cytosol]
   Genes: CKW01_RS01900 [WP_013610721_1] or CKW01_RS04960 [WP_013611283_1] or CKW01_RS02640 [WP_083813712_1]

95. Glucosamine-1-phosphate N-acetyltransferase (G1PACT), EC 2.3.1.157
   Acetyl-CoA + D-Glucosamine 1-phosphate → N-Acetyl-D-glucosamine 1-phosphate + CoA + H+  (cytosol)
   Genes: CKW01_RS18120 [WP_013613686_1]

96. UDP-N-acetylglucosamine diphosphorylase (UAGDP), EC 2.7.7.23
   N-Acetyl-D-glucosamine 1-phosphate + H+ + UTP → Diphosphate + UDP-N-acetyl-D-glucosamine  (cytosol)
   Genes: CKW01_RS18120 [WP_013613686_1]

97. UDP-N-acetylglucosamine 1-carboxyvinyltransferase (UAGCVT), EC 2.5.1.7
   Phosphoenolpyruvate + UDP-N-acetyl-D-glucosamine → Phosphate + UDP-N-acetyl-3-O-(1-carboxyvinyl)-D-glucosamine  (cytosol)
   Genes: murA [WP_013613258_1]

98. UDP-N-acetylenolpyruvoylglucosamine reductase (UAPGR), EC 1.3.1.98
   H+ + NADPH + UDP-N-acetyl-3-O-(1-carboxyvinyl)-D-glucosamine → NADP+ + UDP-N-acetylmuramate  (cytosol)
   Genes: murB [WP_013613662_1]

99. UDP-N-acetylmuramoyl-L-alanine synthetase (UAMAS), EC 6.3.2.8
   L-Alanine + ATP + UDP-N-acetylmuramate → ADP + H+ + Phosphate + UDP-N-acetylmuramoyl-L-alanine  (cytosol)
   Genes: murC [WP_013611604_1]

100. UDP-N-acetylmuramoyl-L-alanyl-D-glutamate synthetase (UAMAGS), EC 6.3.2.9
   ATP + D-Glutamate + UDP-N-acetylmuramoyl-L-alanine → ADP + H+ + Phosphate + UDP-N-acetylmuramoyl-L-alanyl-D-glutamate  (cytosol)
   Genes: murD [WP_013611607_1]

101. UDP-N-acetylmuramoyl-L-alanyl-D-glutamyl-meso-2,6-diaminopimelate synthetase (UAAGDS), EC 6.3.2.13
   Meso-2,6-Diaminoheptanedioate + ATP + UDP-N-acetylmuramoyl-L-alanyl-D-glutamate → ADP + H+ + Phosphate + UDP-N-acetylmuramoyl-L-alanyl-D-gamma-glutamyl-meso-2,6-diaminopimelate  (cytosol)
   Genes: CKW01_RS06795 [WP_013611609_1]

102. Alpha-D-glucose cytidylyltransferase (G1PCTYT), EC 2.7.7.33
   CTP + D-Glucose 1-phosphate + H+ ⇌ Diphosphate + CDP-glucose  (cytosol)

103. CDP glucose 4 6 dehydratase (CDPGLC46DH), EC 4.2.1.45
   CDP-glucose → H2O + CDP-4-dehydro-6-deoxy-D-glucose  (cytosol)

104. CDP 4 dehydro 6 deoxyglucose reductase (CDP4D6DGLCRx)
   H+ + NADH + CDP-4-dehydro-6-deoxy-D-glucose → H2O + NAD+ + CDP-4-dehydro-3-6-dideoxy-D-glucose  (cytosol)

105. CDP abequose synthase (CDPABEQS)
   H+ + NADH + CDP-4-dehydro-3-6-dideoxy-D-glucose → NAD+ + CDP-abequose  (cytosol)

106. Glucose-1-phosphate thymidylyltransferase (G1PTT), EC 2.7.7.24
   DTTP + D-Glucose 1-phosphate + H+ → DTDPglucose + Diphosphate  (cytosol)
   Genes: rfbA [WP_013611231_1] or rfbA [WP_013613174_1]

107. DTDPglucose 4,6-dehydratase (TDPGDH), EC 4.2.1.46
   DTDPglucose → DTDP-4-dehydro-6-deoxy-D-glucose + H2O  (cytosol)
   Genes: pseB [WP_013610478_1] or rfbB [WP_013611228_1] or rfbB [WP_013613178_1]

108. DTDP-4-dehydrorhamnose 3,5-epimerase (TDPDRE), EC 5.1.3.13
   DTDP-4-dehydro-6-deoxy-D-glucose → DTDP-4-dehydro-6-deoxy-L-mannose  (cytosol)
   Genes: rfbC [WP_013611230_1] or rfbC [WP_013613177_1]

109. DTDP-4-dehydrorhamnose reductase (TDPDRR), EC 1.1.1.133
   DTDP-4-dehydro-6-deoxy-L-mannose + H+ + NADPH → DTDP-L-rhamnose + NADP+  (cytosol)
   Genes: rfbD [WP_013611229_1] or WP_083813753.1

110. UTP-glucose-1-phosphate uridylyltransferase (irreversible) (GALUi), EC 2.7.7.9
   D-Glucose 1-phosphate + H+ + UTP → Diphosphate + UDPglucose  (cytosol)

111. UDPglucose 6-dehydrogenase (UDPGD), EC 1.1.1.22
   H2O + 2 NAD+ + UDPglucose → 3 H+ + 2 NADH + UDP-D-glucuronate  (cytosol)
   Genes: CKW01_RS04825 [WP_013611256_1] or CKW01_RS07095 [WP_013611653_1]

112. Glutamine-fructose-6-phosphate transaminase (GF6PTA), EC 2.6.1.16
   D-Fructose 6-phosphate + L-Glutamine → D-Glucosamine 6-phosphate + L-Glutamate  (cytosol)
   Genes: glmS [WP_013610969_1]

113. Phosphoglucosamine mutase (PGAMT), EC 5.4.2.10
   D-Glucosamine 1-phosphate ⇌ D-Glucosamine 6-phosphate  (cytosol)

114. Glutamate racemase (GLUR), EC 5.1.1.3
   D-Glutamate ⇌ L-Glutamate  (cytosol)
   Genes: murI [WP_013612342_1]

115. Mannose-1-phosphate guanylyltransferase (GDP) (MAN1PT2), EC 2.7.7.22
   GDP + H+ + D-Mannose 1-phosphate → GDP-D-mannose + Phosphate  (cytosol)
   Genes: CKW01_RS02290 [WP_013610795_1] or CKW01_RS17020 [WP_013613492_1]

116. GDP-mannose mannosyl hydrolase (GDPMNH)
   GDP-D-mannose + H2O → GDP + H+ + D-Mannose  (cytosol)

117. Myo-inositol 1-phosphatase (MI1PP), EC 3.1.3.25
   H2O + 1D-myo-Inositol 1-phosphate → Myo-Inositol + Phosphate  (cytosol)
   Genes: CKW01_RS02965 [WP_013610923_1]

118. O-antigen Acetyl-Transferase (OACT)
   Acetyl-CoA + Undecaprenyl diphosphate galactose-rhamnose-mannose-abequose → CoA + Undecaprenyl diphosphate galactose-rhamnose-mannose-abequose-acetyl  (cytosol)

119. Undecaprenyl-diphosphatase (UDCPDP)
   H2O + Undecaprenyl diphosphate → H+ + Phosphate + Undecaprenyl phosphate  (cytosol)
   Genes: CKW01_RS16395 [WP_041557004_1]

120. Undecaprenyl phosphate 4-amino-4-deoxy L-arabinose synthase (UPLA4NT)
   Undecaprenyl phosphate + Uridine 5''-diphospho-{beta}-4-deoxy-4-amino-L-arabinose → Undecaprenyl phosphate-4-amino-4-deoxy-L-arabinose + UDP  (cytosol)
   Genes: CKW01_RS08945 [WP_013611989_1]

Genes: fabG, CKW01_RS03535, CKW01_RS04865, CKW01_RS12835, fabF, WP_041557182.1, CKW01_RS06585, CKW01_RS16730, CKW01_RS03810, CKW01_RS08800, CKW01_RS06575, CKW01_RS01900, CKW01_RS04960, CKW01_RS02640, CKW01_RS18120, rfbA, glmS, murI, CKW01_RS02290, CKW01_RS17020, CKW01_RS02965, mraY, rfbC, rfbD, WP_083813753.1, pseB, rfbB, CKW01_RS06795, murA, murG, murD, murC, murB, CKW01_RS16395, CKW01_RS04825, CKW01_RS07095, CKW01_RS11100, CKW01_RS08945